Model Exported from COBRA Toolbox (emilpaulitz/PCM): Metabolism of cofactors and vitamins: Retinol metabolism
Organism: an organism or community that the file does not name
4 reactions and 8 genes.

1. nadp-retinol dehydrogenase, EC 1.1.1.300
   NADP+ + Retinol ⇌ H+ + Reduced nicotinamide adenine dinucleotide phosphate + Retinal  (chloroplast)
   Genes: COBRAProtein400

2. all-trans-retinol 13,14-reductase, EC 1.3.99.23
   H+ + Reduced nicotinamide adenine dinucleotide phosphate + Retinol → NADP+ + 13,14-Dihydroretinol  (chloroplast)
   Genes: COBRAProtein331

3. retinal dehydrogenase, EC 1.2.1.36
   H2O + NAD+ + Retinal ⇌ 2 H+ + Reduced nicotinamide adenine dinucleotide + Retinoate  (chloroplast)
   Genes: COBRAProtein227 or COBRAProtein558 or COBRAProtein504 or COBRAProtein354 or COBRAProtein528

4. beta-carotene 15,15'-monooxygenase, EC 1.14.99.36
   Oxygen + beta-Carotene → 2 Retinal  (chloroplast)
   Genes: COBRAProtein152